One subsystem of GCF_020709315.1 (pascalaldo/bigg_models_data), a genome-scale metabolic model of an organism or community that the file does not name: 12 reactions.
The model file names no subsystems; reactions are grouped by the subsystem or pathway that their identifiers have in BiGG, VMH, KEGG or MetaCyc, so a group may be only a fragment of its pathway.

1. Co transport via diffusion (extracellular to periplasm)
   Carbon monoxide [extracellular space] <=> Carbon monoxide [periplasm]
   Genes: none (spontaneous)
   MetaNetX MNXR96863

Boundary reactions, extracellular space, both ways: (2R,4S)-2-methyl-2,3,3,4-tetrahydroxytetrahydrofuran; Beta alanylL alanine; Beta alanyl beta alanine; Beta alanylL glycine; Beta alanylL leucine; Beta Alaninamide; L-Carnosine; Guanine.

Boundary reactions, periplasm, both ways: Flavin adenine dinucleotide oxidized; FMN C17H19N4O9P; 3 Hydroxy 4Z decenic acid.

Subsystem: Transport, Outer Membrane